Pathway: Biosynthesis of unsaturated fatty acids - Shigella flexneri Shi06HN006 (serotype Yv)
KEGG pathway sfs01040
Organism: Shigella flexneri Shi06HN006 (serotype Yv) (Prokaryotes > Bacteria > Enterobacteria > Shigella)
Projected from a reference pathway through KEGG orthologs, so not all of it need apply to this organism.
Class: Metabolism > Lipid metabolism

[Reactions]
* Palmitoyl-CoA => Hexadecanoic acid. Palmitoyl-CoA + H2O <=> CoA + Hexadecanoic acid (R01274, EC 3.1.2.2, 3.1.2.20, 3.1.2.-). Catalysed by acyl-CoA thioesterase I: SFyv_0595; acyl-CoA thioesterase II: SFyv_0540; acyl-CoA thioesterase: SFyv_1864.
